Citrate cycle (TCA cycle) - Kosakonia sp. SMBL-WEM22
KEGG pathway kob00020
Organism: Kosakonia sp. SMBL-WEM22 (Prokaryotes > Bacteria > Enterobacteria > Kosakonia)
Projected from a reference pathway through KEGG orthologs, so not all of it need apply to this organism.
Class: Metabolism > Carbohydrate metabolism

[Citrate cycle (TCA cycle, Krebs cycle) (module M00009, complete in this genome)]
1) Acetyl-CoA + Oxaloacetate <=> Citrate. Citrate + CoA <=> Acetyl-CoA + H2O + Oxaloacetate (R00351, EC 2.3.3.1). Catalysed by citrate synthase: HF650_07305.
2) Citrate <=> Isocitrate. Citrate <=> cis-Aconitate + H2O (R01325, EC 4.2.1.3). Catalysed by aconitate hydratase: acnA (HF650_12185); aconitate hydratase 2 / 2-methylisocitrate dehydratase: acnB (HF650_04370). Then: Isocitrate <=> cis-Aconitate + H2O (R01900, EC 4.2.1.3). Catalysed by aconitate hydratase: acnA; aconitate hydratase 2 / 2-methylisocitrate dehydratase: acnB. Alternatively: Citrate <=> Isocitrate (R01324, EC 4.2.1.3). Catalysed by aconitate hydratase: acnA; aconitate hydratase 2 / 2-methylisocitrate dehydratase: acnB.
3) Isocitrate => 2-Oxoglutarate. Isocitrate + NADP+ <=> Oxalosuccinate + NADPH + H+ (R01899, EC 1.1.1.42). Catalysed by isocitrate dehydrogenase: icd (HF650_09625). Then: Oxalosuccinate <=> 2-Oxoglutarate + CO2 (R00268, EC 1.1.1.42). Catalysed by isocitrate dehydrogenase: icd. Alternatively: Isocitrate + NADP+ <=> 2-Oxoglutarate + CO2 + NADPH + H+ (R00267, EC 1.1.1.42). Catalysed by isocitrate dehydrogenase: icd.
4) 2-Oxoglutarate + Enzyme N6-(lipoyl)lysine => [Dihydrolipoyllysine-residue succinyltransferase] S-succinyldihydrolipoyllysine. 2-Oxoglutarate + Thiamin diphosphate <=> 3-Carboxy-1-hydroxypropyl-ThPP + CO2 (R00621, EC 1.2.4.2). Catalysed by 2-oxoglutarate dehydrogenase E1 component: sucA (HF650_07330). Then: 3-Carboxy-1-hydroxypropyl-ThPP + Enzyme N6-(lipoyl)lysine <=> [Dihydrolipoyllysine-residue succinyltransferase] S-succinyldihydrolipoyllysine + Thiamin diphosphate (R03316, EC 1.2.4.2). Catalysed by 2-oxoglutarate dehydrogenase E1 component: sucA. Alternatively: 2-Oxoglutarate + Enzyme N6-(lipoyl)lysine <=> [Dihydrolipoyllysine-residue succinyltransferase] S-succinyldihydrolipoyllysine + CO2 (R01700, EC 1.2.4.2). Catalysed by 2-oxoglutarate dehydrogenase E1 component: sucA.
5) [Dihydrolipoyllysine-residue succinyltransferase] S-succinyldihydrolipoyllysine <=> Succinyl-CoA + Enzyme N6-(dihydrolipoyl)lysine. Succinyl-CoA + Enzyme N6-(dihydrolipoyl)lysine <=> CoA + [Dihydrolipoyllysine-residue succinyltransferase] S-succinyldihydrolipoyllysine (R02570, EC 2.3.1.61). Catalysed by 2-oxoglutarate dehydrogenase E2 component (dihydrolipoamide succinyltransferase): odhB (HF650_07335).
6) Enzyme N6-(dihydrolipoyl)lysine <=> Enzyme N6-(lipoyl)lysine. Enzyme N6-(dihydrolipoyl)lysine + NAD+ <=> Enzyme N6-(lipoyl)lysine + NADH + H+ (R07618, EC 1.8.1.4). Catalysed by dihydrolipoyl dehydrogenase: lpdA (HF650_04355), lpdA (HF650_05835).
7) Succinyl-CoA <=> Succinate. ATP + Succinate + CoA <=> ADP + Orthophosphate + Succinyl-CoA (R00405, EC 6.2.1.5). Catalysed by succinyl-CoA synthetase alpha subunit: sucD (HF650_07345); succinyl-CoA synthetase beta subunit: sucC (HF650_07340).
8) Succinate <=> Fumarate. Quinone + Succinate <=> Hydroquinone + Fumarate (R02164, EC 1.3.5.1). Catalysed by succinate dehydrogenase flavoprotein subunit: sdhA (HF650_07320); succinate dehydrogenase iron-sulfur subunit: HF650_07325; succinate dehydrogenase cytochrome b subunit: sdhC (HF650_07310); succinate dehydrogenase membrane anchor subunit: sdhD (HF650_07315); succinate dehydrogenase flavoprotein subunit: frdA (HF650_02590); succinate dehydrogenase iron-sulfur subunit: HF650_02585; succinate dehydrogenase subunit C: frdC (HF650_02580); succinate dehydrogenase subunit D: frdD (HF650_02575).
9) Fumarate <=> (S)-Malate. (S)-Malate <=> Fumarate + H2O (R01082, EC 4.2.1.2). Catalysed by fumarate hydratase D: fumD (HF650_10260); fumarate hydratase, class I: HF650_10720, HF650_12890; fumarate hydratase, class II: fumC (HF650_10725).
10) (S)-Malate => Oxaloacetate. (S)-Malate + NAD+ <=> Oxaloacetate + NADH + H+ (R00342, EC 1.1.1.37). Catalysed by malate dehydrogenase: mdh (HF650_21360). Alternatively: (S)-Malate + Quinone <=> Oxaloacetate + Hydroquinone (R00361, EC 1.1.5.4). Catalysed by malate dehydrogenase (quinone): mqo (HF650_12855), mqo (HF650_15955).

[Pyruvate oxidation, pyruvate => acetyl-CoA (module M00307, complete in this genome)]
1) Pyruvate + Thiamin diphosphate => 2-(alpha-Hydroxyethyl)thiamine diphosphate. Pyruvate + Thiamin diphosphate <=> 2-(alpha-Hydroxyethyl)thiamine diphosphate + CO2 (R00014, EC 1.2.4.1). Catalysed by pyruvate dehydrogenase E1 component: aceE (HF650_04345), aceE (HF650_12595).
2) 2-(alpha-Hydroxyethyl)thiamine diphosphate + Enzyme N6-(lipoyl)lysine <=> [Dihydrolipoyllysine-residue acetyltransferase] S-acetyldihydrolipoyllysine + Thiamin diphosphate (R03270, EC 1.2.4.1). Catalysed by pyruvate dehydrogenase E1 component: aceE.
3) [Dihydrolipoyllysine-residue acetyltransferase] S-acetyldihydrolipoyllysine <=> Acetyl-CoA + Enzyme N6-(dihydrolipoyl)lysine. Acetyl-CoA + Enzyme N6-(dihydrolipoyl)lysine <=> CoA + [Dihydrolipoyllysine-residue acetyltransferase] S-acetyldihydrolipoyllysine (R02569, EC 2.3.1.12). Catalysed by pyruvate dehydrogenase E2 component (dihydrolipoyllysine-residue acetyltransferase): aceF (HF650_04350), HF650_05830.
- Alternative to steps 1-3: Pyruvate => Acetyl-CoA. Pyruvate + CoA + NAD+ <=> Acetyl-CoA + CO2 + NADH + H+ (R00209, EC 1.2.1.104). Catalysed by pyruvate dehydrogenase E1 component: aceE; dihydrolipoyl dehydrogenase: lpdA; pyruvate dehydrogenase E2 component (dihydrolipoyllysine-residue acetyltransferase): aceF, HF650_05830. Alternatively: 2 Reduced ferredoxin + Acetyl-CoA + CO2 + 2 H+ <=> 2 Oxidized ferredoxin + Pyruvate + CoA (R01196, EC 1.2.7.1). Catalysed by pyruvate-ferredoxin/flavodoxin oxidoreductase: nifJ (HF650_11990). Alternatively: Pyruvate + CoA + Oxidized flavodoxin <=> Acetyl-CoA + CO2 + Reduced flavodoxin (R10866, EC 1.2.8.1). Catalysed by pyruvate-ferredoxin/flavodoxin oxidoreductase: nifJ.
4) Enzyme N6-(dihydrolipoyl)lysine <=> Enzyme N6-(lipoyl)lysine. Reaction R07618 (lpdA), as in step 6 of module M00009.

[Further reactions]
- Oxaloacetate => Phosphoenolpyruvate. ATP + Oxaloacetate <=> ADP + Phosphoenolpyruvate + CO2 (R00341, EC 4.1.1.49). Catalysed by phosphoenolpyruvate carboxykinase (ATP): pckA (HF650_22060).

[Modules complete in this genome]
- Citrate cycle, first carbon oxidation, oxaloacetate => 2-oxoglutarate (M00010)
- Citrate cycle, second carbon oxidation, 2-oxoglutarate => oxaloacetate (M00011)
- Gluconeogenesis, oxaloacetate => fructose-6P (M00003)
- Citrate cycle (TCA cycle, Krebs cycle) (M00009)
- Pyruvate oxidation, pyruvate => acetyl-CoA (M00307)
